Biosynthesis of cofactors - Cobetia sp. UIB-001
KEGG pathway cobu01240
Organism: Cobetia sp. UIB-001 (Prokaryotes > Bacteria > other Gammaproteobacteria > Cobetia)
Genes are placed on KEGG's reference pathway by orthology. The organism may not use every step.
Only part of this genome's gene assignments is listed here.
Class: Pathway map

## Adenine ribonucleotide biosynthesis, IMP => ADP,ATP (module M00049, complete in this genome)
Step 1: IMP => N6-(1,2-Dicarboxyethyl)-AMP. Reaction R01135.
Step 2: N6-(1,2-Dicarboxyethyl)-AMP => AMP. N6-(1,2-Dicarboxyethyl)-AMP <=> Fumarate + AMP (R01083, EC 4.3.2.2). Catalysed by adenylosuccinate lyase: purB (HA399_13545).
Step 3: AMP => ADP. Reaction R00127 or R00333.
Step 4: ADP => ATP. ATP + NDP <=> ADP + Nucleoside triphosphate (R00331, EC 2.7.4.6). Catalysed by nucleoside-diphosphate kinase: ndk (HA399_14495).

## Pyrimidine ribonucleotide biosynthesis, UMP => UDP/UTP,CDP/CTP (module M00052, partly present)
Step 1: UMP <=> UDP. ATP + UMP <=> ADP + UDP (R00158, EC 2.7.4.22). Catalysed by uridylate kinase: pyrH (HA399_15600).
Step 2: UDP <=> UTP. ATP + UDP <=> ADP + UTP (R00156, EC 2.7.4.6). Catalysed by nucleoside-diphosphate kinase: ndk.
Step 3: UTP => CTP. Reaction R00571 or R00573.
Step 4: CTP <=> CDP. ATP + CDP <=> ADP + CTP (R00570, EC 2.7.4.6). Catalysed by nucleoside-diphosphate kinase: ndk.

## Further reactions
  Uroporphyrinogen III => Coproporphyrinogen III. Uroporphyrinogen III <=> Coproporphyrinogen III + 4 CO2 (R03197, EC 4.1.1.37). Catalysed by uroporphyrinogen decarboxylase: hemE (HA399_00275).
  Coproporphyrinogen III => Protoporphyrinogen IX. Coproporphyrinogen III + Oxygen <=> Protoporphyrinogen IX + 2 CO2 + 2 H2O (R03220, EC 1.3.3.3). Catalysed by coproporphyrinogen III oxidase: hemF (HA399_14575).
  Malonyl-[acp] methyl ester => 3-Ketoglutaryl-[acp] methyl ester. Malonyl-[acp] methyl ester + Malonyl-[acyl-carrier protein] <=> 3-Ketoglutaryl-[acp] methyl ester + CO2 + Acyl-carrier protein (R10115, EC 2.3.1.179, 2.3.1.41). Catalysed by 3-oxoacyl-[acyl-carrier-protein] synthase I: fabB (HA399_16445); 3-oxoacyl-[acyl-carrier-protein] synthase II: fabF (HA399_04490).
  Glutaryl-[acp] methyl ester => 3-Ketopimeloyl-[acp] methyl ester. Glutaryl-[acp] methyl ester + Malonyl-[acyl-carrier protein] <=> 3-Ketopimeloyl-[acp] methyl ester + CO2 + Acyl-carrier protein (R10119, EC 2.3.1.179, 2.3.1.41). Catalysed by 3-oxoacyl-[acyl-carrier-protein] synthase I: fabB; 3-oxoacyl-[acyl-carrier-protein] synthase II: fabF.
  GTP => 2,5-Diamino-6-(5-phospho-D-ribosylamino)pyrimidin-4(3H)-one. GTP + 4 H2O <=> Formate + 2,5-Diamino-6-(5-phospho-D-ribosylamino)pyrimidin-4(3H)-one + 2 Orthophosphate (R00425, EC 3.5.4.25). Catalysed by GTP cyclohydrolase II: ribA (HA399_00270); 3,4-dihydroxy 2-butanone 4-phosphate synthase / GTP cyclohydrolase II: ribB (HA399_12805).
  D-Ribulose 5-phosphate => L-3,4-Dihydroxybutan-2-one 4-phosphate. D-Ribulose 5-phosphate <=> L-3,4-Dihydroxybutan-2-one 4-phosphate + Formate (R07281, EC 4.1.99.12). Catalysed by 3,4-dihydroxy 2-butanone 4-phosphate synthase / GTP cyclohydrolase II: ribB.
  5-Amino-6-(1-D-ribitylamino)uracil + L-3,4-Dihydroxybutan-2-one 4-phosphate => 6,7-Dimethyl-8-(D-ribityl)lumazine. 5-Amino-6-(1-D-ribitylamino)uracil + L-3,4-Dihydroxybutan-2-one 4-phosphate <=> 6,7-Dimethyl-8-(D-ribityl)lumazine + 2 H2O + Orthophosphate (R04457, EC 2.5.1.78). Catalysed by 6,7-dimethyl-8-ribityllumazine synthase: ribE (HA399_12800).
  Thiamin monophosphate => Thiamin diphosphate. ATP + Thiamin monophosphate <=> ADP + Thiamin diphosphate (R00617, EC 2.7.4.16). Catalysed by thiamine-monophosphate kinase: thiL (HA399_12790).
  L-Glutamine => Carbamoyl phosphate. 2 ATP + L-Glutamine + HCO3- + H2O <=> 2 ADP + Orthophosphate + L-Glutamate + Carbamoyl phosphate (R00575, EC 6.3.5.5). Catalysed by carbamoyl-phosphate synthase large subunit: carB (HA399_00685); carbamoyl-phosphate synthase small subunit: carA (HA399_00680).
  Orotate + 5-Phospho-alpha-D-ribose 1-diphosphate => Orotidine 5'-phosphate. Orotidine 5'-phosphate + Diphosphate <=> Orotate + 5-Phospho-alpha-D-ribose 1-diphosphate (R01870, EC 2.4.2.10). Catalysed by orotate phosphoribosyltransferase: pyrE (HA399_16955).
  5,10-Methylenetetrahydrofolate <=> 5,10-Methenyltetrahydrofolate. 5,10-Methylenetetrahydrofolate + NADP+ <=> 5,10-Methenyltetrahydrofolate + NADPH (R01220, EC 1.5.1.5). Catalysed by methylenetetrahydrofolate dehydrogenase (NADP+) / methenyltetrahydrofolate cyclohydrolase: folD (HA399_12275).
  5,10-Methenyltetrahydrofolate <=> 10-Formyltetrahydrofolate. 5,10-Methenyltetrahydrofolate + H2O <=> 10-Formyltetrahydrofolate + H+ (R01655, EC 3.5.4.9). Catalysed by methylenetetrahydrofolate dehydrogenase (NADP+) / methenyltetrahydrofolate cyclohydrolase: folD.
  Chorismate => 4-Amino-4-deoxychorismate. Chorismate + L-Glutamine <=> 4-Amino-4-deoxychorismate + L-Glutamate (R01716, EC 2.6.1.85). Catalysed by para-aminobenzoate synthetase component I: pabB (HA399_02820).

## Modules complete in this genome
  Adenine ribonucleotide biosynthesis, IMP => ADP,ATP (M00049)
